One subsystem of agita_genomic (mishakula-group/Dechloromonas_agitata_GSM), a genome-scale metabolic model of an organism or community that the file does not name: 19 reactions and 11 genes.
The model file names no subsystems; reactions are grouped by the subsystem or pathway that their identifiers have in BiGG, VMH, KEGG or MetaCyc, so a group may be only a fragment of its pathway.

- AMP-c0 + H2O-c0 -> Adenine-c0 + ribose-5-phosphate in the cytosol. AMP phosphoribohydrolase (EC 3.2.2.4), encoded by NZ_KI912532_1_788382_788978.
- ATP-c0 + GDP-c0 <-> ADP-c0 + GTP-c0 in the cytosol. ATP:GDP phosphotransferase (EC 2.7.4.6), encoded by NZ_KI912532_1_2132336_2132755.
- ATP-c0 + NDP <-> ADP-c0 + NTP in the cytosol. ATP:nucleoside-diphosphate phosphotransferase (EC 2.7.4.6), encoded by NZ_KI912532_1_2132336_2132755.
- ATP-c0 + IDP-c0 <-> ADP-c0 + ITP-c0 in the cytosol. ATP:IDP phosphotransferase (EC 2.7.4.6), encoded by NZ_KI912532_1_2132336_2132755.
- ATP-c0 + dAMP-c0 + H+-c0 <-> ADP-c0 + dADP-c0 in the cytosol. ATP:dAMP phosphotransferase (EC 2.7.4.3), encoded by NZ_KI912532_1_1263520_1264131 or NZ_KI912532_1_3550922_3550275.
- ATP-c0 + dGDP-c0 <-> ADP-c0 + dGTP-c0 in the cytosol. ATP:dGDP phosphotransferase (EC 2.7.4.6), encoded by NZ_KI912532_1_2132336_2132755.
- dADP-c0 + H+-c0 + Phosphoenolpyruvate-c0 -> dATP-c0 + Pyruvate-c0 in the cytosol. dATP:pyruvate 2-O-phosphotransferase (EC 2.7.1.40), encoded by NZ_KI912532_1_320533_321948.
- NTP + H2O-c0 -> NDP + H+-c0 + Phosphate-c0 in the cytosol. NTP phosphohydrolase (EC 3.6.1.15), no gene assigned.
- GDP-c0 + H+-c0 + Phosphoenolpyruvate-c0 -> GTP-c0 + Pyruvate-c0 in the cytosol. GTP:pyruvate 2-O-phosphotransferase (EC 2.7.1.40), encoded by NZ_KI912532_1_320533_321948.
- dGDP-c0 + H+-c0 + Phosphoenolpyruvate-c0 -> dGTP-c0 + Pyruvate-c0 in the cytosol. dGTP:pyruvate 2-O-phosphotransferase (EC 2.7.1.40), encoded by NZ_KI912532_1_320533_321948.
- SAICAR <-> AICAR-c0 + Fumarate-c0 + H+-c0 in the cytosol. 1-(5'-Phosphoribosyl)-5-amino-4-(N-succinocarboxamide)-imidazole AMP-lyase (EC 4.3.2.2), encoded by NZ_KI912532_1_3606105_3604741.
- Guanine-c0 + PRPP-c0 -> GMP-c0 + H+-c0 + PPi-c0 in the cytosol. GMP:diphosphate 5-phospho-alpha-D-ribosyltransferase (EC 2.4.2.8), no gene assigned.
- GMP-c0 + H2O-c0 -> Guanosine-c0 + Phosphate-c0 in the cytosol. Guanosine 5'-monophosphate phosphohydrolase (EC 3.1.3.5), encoded by NZ_KI912532_1_2383182_2383916.
- Guanosine 5'-triphosphate,3'-diphosphate-c0 + H2O-c0 -> H+-c0 + Phosphate-c0 + Guanosine 3',5'-bis(diphosphate)-c0 in the cytosol. guanosine 3'-diphosphate 5'-triphosphate 5'-phosphohydrolase (EC 3.6.1.40), encoded by NZ_KI912532_1_2383182_2383916 or NZ_KI912532_1_3361296_3359881.
- ATP-c0 + N-Formyl-GAR-c0 + L-Glutamine-c0 + H2O-c0 -> ADP-c0 + 5'-Phosphoribosylformylglycinamidine + L-Glutamate-c0 + H+-c0 + Phosphate-c0 in the cytosol. 5'-Phosphoribosylformylglycinamide:L-glutamine amido-ligase (ADP-forming) (EC 6.3.5.3), no gene assigned.
- ATP-c0 + 5'-Phosphoribosylformylglycinamidine -> ADP-c0 + AIR + H+-c0 + Phosphate-c0 in the cytosol. 2-(Formamido)-N1-(5-phosphoribosyl)acetamidine cyclo-ligase (ADP-forming) (EC 6.3.3.1), encoded by NZ_KI912532_1_3523488_3522448.
- ATP-c0 + AIR + H2CO3-c0 -> 5-phosphoribosyl-5-carboxyaminoimidazole-c0 + ADP-c0 + H+-c0 + Phosphate-c0 in the cytosol. 5-amino-1-(5-phospho-D-ribosyl)imidazole:carbon-dioxide ligase (ADP-forming) (EC 6.3.4.18), encoded by NZ_KI912532_1_444588_443518.
- 5'-Phosphoribosyl-4-carboxy-5-aminoimidazole-c0 + L-Aspartate-c0 + ATP-c0 -> ADP-c0 + SAICAR + H+-c0 + Phosphate-c0 in the cytosol. 1-(5-Phosphoribosyl)-5-amino-4-carboxyimidazole:L-aspartate ligase (ADP-forming) (EC 6.3.2.6), encoded by NZ_KI912532_1_1462672_1461743.
- AMP-c0 + H2O-c0 -> Adenine-c0 + alpha-D-Ribose 5-phosphate-c0 in the cytosol. AMP phosphoribohydrolase (EC 3.2.2.4), encoded by NZ_KI912532_1_788382_788978.

Subsystem: Purine metabolism